Respiratory chain in an organism or community that the file does not name
Subsystem of SRR9205841.asm1 (Gibbons-Lab/2021_microbiome_course_data), a genome-scale metabolic model of an organism or community that the file does not name. It holds 3 reactions and 12 genes.
The model file names no subsystems; reactions are grouped by the subsystem or pathway that their identifiers have in BiGG, VMH, KEGG or MetaCyc, so a group may be only a fragment of its pathway.

1. HYDA1
   Hydrogen [extracellular space] + 2 H+ [cytosol] + Menaquinone 6 [cytosol] => 2 H+ [extracellular space] + Menaquinol 6 [cytosol]
   Genes: k141_532_105 and k141_532_107 and k141_532_108
   MetaNetX MNXR100758

2. NADPHQR
   H+ + Menaquinone 6 + Nicotinamide adenine dinucleotide phosphate - reduced => Menaquinol 6 + Nicotinamide adenine dinucleotide phosphate  (cytosol)
   Genes: k141_91_28
   MetaNetX MNXR101890

3. NDH 1
   3 H+ [cytosol] + Menaquinone 6 [cytosol] + Nicotinamide adenine dinucleotide phosphate - reduced [cytosol] => 2 H+ [extracellular space] + Menaquinol 6 [cytosol] + Nicotinamide adenine dinucleotide phosphate [cytosol]
   Genes: k141_167_187 and k141_167_188 and k141_167_196 and k141_225_218 and k141_225_224 and k141_225_226 and k141_305_34 and k141_529_128
   MetaNetX MNXR101927

Genes: k141_532_105, k141_532_107, k141_532_108, k141_91_28, k141_167_187, k141_167_188, k141_167_196, k141_225_218, k141_225_224, k141_225_226, k141_305_34, k141_529_128